Methionine Metabolism in Methylococcus capsulatus str. Bath
Subsystem of Methylococcus_capsulatus_Bath-GEM_v1.0 (xinlia/BuildGEM), a genome-scale metabolic model of Methylococcus capsulatus str. Bath. It holds 12 reactions and 11 genes.
The model file names no subsystems; reactions are grouped by the subsystem or pathway that their identifiers have in BiGG, VMH, KEGG or MetaCyc, so a group may be only a fragment of its pathway.

- 5-(methylsulfanyl)-2,3-dioxopentyl phosphate(2-) + H2O → 1,2-dihydroxy-3-keto-5-methylthiopentene + H(+) + phosphate in the cytosol. 2-hydroxy-3-keto-5-methylthiopentenyl-1-phosphate phosphatase (EC 3.1.3.77, 3.1.3.87), encoded by mtnC [MCA0797].
- adenine + S-(5-deoxy-D-ribos-5-yl)-L-homocysteine zwitterion → S-adenosyl-L-homocysteine + H2O in the cytosol. S-adenosylhomocysteine nucleosidase (EC 3.2.2.9), encoded by MCA_RS04010 [MCA0811].
- S-adenosyl-L-homocysteine + H2O → adenosine + homocysteine zwitterion in the cytosol. Adenosylhomocysteinase (EC 3.3.1.1), encoded by ahcY [MCA0138].
- 5-methyltetrahydrofolate(2-) + homocysteine zwitterion → H(+) + L-methionine zwitterion + (6S)-5,6,7,8-tetrahydrofolate in the cytosol. Methionine synthase (EC 2.1.1.13), encoded by metH [MCA1545] or metE [MCA2260].
- S-adenosyl-L-homocysteine + H(+) + L-methionine zwitterion → S-adenosyl-L-methionine + homocysteine zwitterion in the cytosol. Homocysteine S-methyltransferase (EC 2.1.1, 2.1.1.10), encoded by metH [MCA1545] or metE [MCA2260].
- 5-methyltetrahydropteroyltri-L-glutamate(4-) + homocysteine zwitterion → tetrahydropteroyltri-L-glutamate(4-) + L-methionine zwitterion in the cytosol. 5 methyltetrahydropteroyltriglutamate homocysteine S methyltransferase (EC 2.1.1.14), encoded by metE [MCA2260] or metH [MCA1545].
- ATP + H2O + L-methionine zwitterion → S-adenosyl-L-methionine + phosphate + diphosphate(3-) in the cytosol. Methionine adenosyltransferase (EC 2.5.1.6), encoded by metK [MCA0139] or metK [MCA0450].
- S-adenosyl-L-homocysteine + a DNA 5-methylcytosine + H(+) → S-adenosyl-L-methionine + DNA-Cytosines in the cytosol. DNA (cytosine-5-)-methyltransferase (EC 2.1.1.37), encoded by MCA_RS07940 [MCA1616]. Closed in the default model.
- 4-methylthio-2-oxobutanoate + formate + H(+) → 1,2-dihydroxy-3-keto-5-methylthiopentene + dioxygen in the cytosol. Acireductone dioxygenase (EC 1.13.11.54), encoded by MCA_RS03945 [MCA0798].
- L-cystathionine dizwitterion + H2O → homocysteine zwitterion + Ammonium + pyruvate in the cytosol. Cystathionine b-lyase (EC 4.4.1.8), encoded by MCA_RS05000 [MCA1021].
- L-homoserine zwitterion + succinyl-CoA(5-) ⇌ CoA + O-succinyl-L-homoserinate(1-) in the cytosol. Homoserine O-succinyltransferase (EC 2.3.1.46), encoded by metA [MCA1876].
- hydrogen sulfide + O-succinyl-L-homoserinate(1-) → H(+) + homocysteine zwitterion + succinate(2-) in the cytosol. O-succinylhomoserine lyase (H2S) (EC 2.5.1.-, 2.5.1.48), encoded by MCA_RS12205 [MCA2488].